694055.4 (emmamglass/ProbioticsAndWomensHealth): Methane metabolism
Organism: Ornithinibacillus contaminans
10 reactions and 12 genes.
The model file names no subsystems; reactions are grouped by the subsystem or pathway that their identifiers have in BiGG, VMH, KEGG or MetaCyc, so a group may be only a fragment of its pathway.
The model names genes by KEGG entries, such as bkw:BkAM31D_07355. These are probably homologs, not this organism's own genes.

- S-(Hydroxymethyl)glutathione + NAD <=> S-Formylglutathione + NADH + H+ in the cytosol. RXN-2962 (EC 1.-.-.-, 1.1.1.284), encoded by bkw:BkAM31D_07355.
- CoM-S-S-CoB + Dihydromethanophenazine <=> HTP + Methanophenazine + CoM in the cytosol. Coenzyme B:coenzyme M:methanophenazine oxidoreductase (EC 1.8.98.1), encoded by wfu:AXE80_10510.
- Coenzyme F420 + ATP + L-Glutamate => 5-O-({[(2S)-1-{[(1S)-1-carboxylato-4-{[(1S)-1-carboxylato-4-{[(1S)-1,3-dicarboxylatopropyl]amino}-4-oxobutyl]amino}-4-oxobutyl]amino}-1-oxopropan-2-yl]oxy}phosphinato)-1-deoxy-1-(8-hydroxy-2,4-dioxo-2H-pyrimido[4,5-b]quinolin-3-id-10(4H)-yl)-D-ribitol + ADP + Phosphate + H+ in the cytosol. L-glutamate:coenzyme gamma-F420-2 (ADP-forming) (EC 6.3.2.32), encoded by vhl:BME96_08025 or vhl:BME96_08020.
- Reducedferredoxin + CO2 + 3 H+ <=> CO + Oxidizedferredoxin + H2O in the cytosol. carbon-monoxide,water:ferredoxin oxidoreductase (EC 1.2.7.4), encoded by mig:Metig_1357.
- Formylmethanofuran + H2O <=> Methanofuran + Formate in the cytosol. rxn07849 (EC 1.2.99.5), encoded by mhi:Mhar_0798.
- 7,8-didemethyl-8-hydroxy-5-deazariboflavin + lactyl-(2)-diphospho-(5')-guanosine => 10-[(2S,3S,4R)-5-{[(1S)-1-carboxylatoethyl phosphonato]oxy}-2,3,4-trihydroxypentyl]-8-hydroxy- 2,4-dioxo-2H,3H,4H,10H-pyrimido[4,5-b]quinolin-3-ide + H+ + GMP in the cytosol. (2S)-Lactyl-2-Diphospho-5'-Guanosine:7,8-Didemethyl-8-Hydroxy-5-Deazariboflavin Lactylphosphotransferase (EC 2.7.8.28), encoded by cman:A9D14_14815.
- H4MPT + L-Serine <=> 5,10-Methylenetetrahydromethanopterin + H2O + Glycine in the cytosol. 5,10-methylenetetrahydromethanopterin:glycine hydroxymethyltransferase (EC 2.1.2.-, 2.1.2.1), encoded by vir:X953_17330 or rgl:CS053_14505.
- Glycerone-phosphate + Glyceraldehyde3-phosphate <=> D-fructose-1,6-bisphosphate in the cytosol. Fructose-Bisphosphate Aldolase, Putative (EC 4.1.2.13), encoded by ocn:CUC15_17640.
- D-fructose-1,6-bisphosphate + H2O <=> D-fructose-6-phosphate + Phosphate in the cytosol. Fructose-1,6-Bisphosphatase, Putative / D-Fructose-1,6-Bisphosphate 1-Phosphohydrolase, Putative / Fbpase, Putative (EC 3.1.3.11), encoded by hmn:HM131_04035.
- ATP + D-fructose-6-phosphate <=> ADP + H+ + D-fructose-1,6-bisphosphate in the cytosol. Phosphofructokinase (EC 2.7.1.11), encoded by aqt:FN924_11985.